output_orthofinder_from_IAI1 (PaulineGHG/aucomana): purine nucleobases degradation I (anaerobic)
Organism: an organism or community that the file does not name
5 reactions and 9 genes.

1. propionate kinase/acetate kinase C, anaerobic
   ATP + acetate ⇌ ADP + acetyl phosphate  (cytosol)
   Genes: (LF82_0017) or (LF82_2233) or (LF82_1785)

2. guanine deaminase
   H+ + H2O + guanine → ammonium + xanthine  (cytosol)
   Genes: LF82_0956

3. bifunctional 5,10-methylene-tetrahydrofolate dehydrogenase and 5,10-methylene-tetrahydrofolate cyclohydrolase
   a 5,10-methenyltetrahydrofolate + H2O ⇌ an N10-formyltetrahydrofolate + H+  (cytosol)
   Genes: LF82_0724

4. formyltetrahydrofolate hydrolase
   an N10-formyltetrahydrofolate + H2O → a tetrahydrofolate + formate + H+  (cytosol)
   Genes: LF82_1786

5. formate dehydrogenase-N, alpha subunit, nitrate-inducible
   formate + NAD+ ⇌ CO2 + NADH  (cytosol)
   Genes: (LF82_0630) or (LF82_0629) or (LF82_0633)

Genes: LF82_0630, LF82_0629, LF82_0633, LF82_0017, LF82_2233, LF82_1785, LF82_1786, LF82_0956, LF82_0724